One subsystem of Result_Arabidopsis_CoreModel (ankueken/SCC), a genome-scale metabolic model of Arabidopsis thaliana: 4 reactions and 4 genes.

- 8 H+, proton + 6 Reduced ferredoxin + Nitrite => 2 H2O, water + 6 Oxidized ferredoxin + Ammonia in the chloroplast. Fd-NO2 reductase (EC 1.7.7.1), encoded by NIR1.
- NADH + Nitrate => H2O, water + NAD+ + Nitrite in the cytosol. NO3 reductase (EC 1.7.1.1), encoded by 2*(NIA1 or NIA2).
- H2O, water + NADP+ + Nitrite => NADPH + Nitrate in the cytosol. NO3 reductase (EC 1.7.1.3), encoded by 2*(NIA1 or NIA2).
- NADPH + Nitrate => H2O, water + NADP+ + Nitrite in the cytosol. NO3 reductase (EC 1.7.1.3), encoded by 2*(NIA1 or NIA2).

Subsystem: nitrate assimilation